One subsystem of 515619.6 (emmamglass/PATHGENN), a genome-scale metabolic model of Agathobacter rectalis ATCC 33656: 3 reactions and 3 genes.
The model file names no subsystems; reactions are grouped by the subsystem or pathway that their identifiers have in BiGG, VMH, KEGG or MetaCyc, so a group may be only a fragment of its pathway.
Identifiers like ere:EUBREC_2499 are KEGG genes, often of other species, which seem to stand in for this genome's matching genes.

reaction | equation | compartment | EC | gene rule | PMID
L-Aspartate 1-Carboxy-Lyase (Beta-Alanine-Forming) | L-Aspartate + H+ => beta-Alanine + CO2 | cytosol | 4.1.1.11, 4.1.1.15 | ere:EUBREC_2499 | -
Pantoate:Beta-Alanine Ligase (Amp-Forming) | ATP + beta-Alanine + Pantoate => PPi + AMP + 2 H+ + PAN | cytosol | 6.3.2.1 | ert:EUR_26380 | -
Malonyl-CoA Decarboxylase | H+ + Malonyl-CoA => CO2 + Acetyl-CoA | cytosol | 4.1.1.9 | sme:SMa0151 | -

Subsystem: beta-Alanine metabolism